One subsystem of AGORA2 Acinetobacter baumannii AB 1536 8, a genome-scale metabolic model of Acinetobacter baumannii AB 1536 8, version 2.01: 18 reactions and 27 genes.

1. aldehyde dehydrogenase (aminoacetaldehyde, nad[c]), EC 1.2.1.3
   Aminoacetaldehyde + H2O + NAD+ ⇌ Glycine + 2 H+ + NADH  (cytosol)
   Genes: B740_RS0114850 or B740_RS0110680 or B740_RS0116105 or B740_RS0107235 or B740_RS0117630 or B740_RS0104580 or B740_RS0109855 or B740_RS0112340

2. acetate kinase, EC 2.7.2.1
   Acetate + ATP ⇌ Acetyl phosphate + ADP  (cytosol)
   Genes: B740_RS0112600

3. phosphotransacetylase, EC 2.3.1.8
   Acetyl-CoA + phosphate ⇌ Acetyl phosphate + CoA  (cytosol)
   Genes: B740_RS0112605

4. 2-Oxogluterate synthase, EC 1.2.4.2, 1.8.1.4, 2.3.1.61
   CO2 + NADH + Succinyl-CoA → 2-Oxoglutarate + CoA + NAD+  (cytosol)
   Genes: B740_RS0113035 or B740_RS0113045 or B740_RS0113040

5. alcohol dehydrogenase (glycerol), EC 1.1.1.1
   D-Glyceraldehyde + H+ + NADH ⇌ Glycerol + NAD+  (cytosol)
   Genes: B740_RS0112965 or B740_RS0112355 or B740_RS0109910 or B740_RS0114550 or B740_RS0101140

6. L-Lactate dehydrogenase, irreversible
   2 Ferricytochrome c + L-lactate → 2 Ferrocytochrome C + 2 H+ + Pyruvate  (cytosol)
   Genes: B740_RS0116525

7. D-Lactate Dehydrogenase, EC 1.1.1.28
   D-lactate + NAD+ ⇌ H+ + NADH + Pyruvate  (cytosol)
   Genes: B740_RS0116520

8. pyruvate decarboxylase, EC 4.1.1.1
   H+ + Pyruvate → Acetaldehyde + CO2  (cytosol)
   Genes: B740_RS0107225

9. acetaldehyde dehydrogenase (acetylating), EC 1.2.1.10
   Acetaldehyde + CoA + NAD+ ⇌ Acetyl-CoA + H+ + NADH  (cytosol)

10. Acetyl-CoA:carbon-dioxide ligase (ADP-forming), EC 6.4.1.2
   Acetyl-CoA + Carboxybiotin-carboxyl-carrier protein → Holocarboxylase (biotin covalent bound to Lys residue of apoC) + Malonyl-CoA  (cytosol)
   Genes: B740_RS0115830 and B740_RS0105045

11. L-Lactate dehydrogenase (ubiquinone), EC 1.1.2.3
   L-lactate + Ubiquinone-8 → Pyruvate + Ubiquinol-8  (cytosol)
   Genes: B740_RS0116525

12. L-Lactate dehydrogenase (menaquinone), EC 1.1.2.3
   L-lactate + Menaquinone 8 → Menaquinol 8 + Pyruvate  (cytosol)
   Genes: B740_RS0116525

13. Malic Enzyme (NADP), EC 1.1.1.40
   L-malate + NADP+ → CO2 + NADPH + Pyruvate  (cytosol)
   Genes: B740_RS0115695

14. phosphoenolpyruvate carboxylase, reversible, EC 4.1.1.31
   H+ + Oxaloacetate + phosphate ⇌ CO2 + H2O + Phosphoenolpyruvate  (cytosol)
   Genes: B740_RS0112735

15. D-Lactate dehydrogenase irreversible, EC 1.1.2.4, 1.1.2.5
   2 Ferricytochrome c + D-lactate → 2 Ferrocytochrome C + 2 H+ + Pyruvate  (cytosol)
   Genes: B740_RS0116520

16. Hydroxyacylglutathione Hydrolase, EC 3.1.2.6
   H2O + (R)-S-lactoylglutathionate(1-) → Reduced glutathione + H+ + D-lactate  (cytosol)
   Genes: B740_RS0108185

17. Lactoylglutathione Lyase, EC 4.4.1.5
   Reduced glutathione + methylglyoxal → (R)-S-lactoylglutathionate(1-)  (cytosol)
   Genes: B740_RS0118365

18. D-lactate dehydrogenase, EC 1.1.2.4
   D-lactate + Ubiquinone-8 → Pyruvate + Ubiquinol-8  (cytosol)
   Genes: B740_RS0116520

Subsystem: Pyruvate metabolism